Chloroalkane and chloroalkene degradation in halophilic archaeon DL31
Subsystem of Path2Models BMID000000141091, a genome-scale metabolic model of halophilic archaeon DL31. It holds 4 reactions and 3 genes.
The model assigns no subsystems; reactions are grouped by the KEGG pathway of their KEGG reaction, so a group may be only a fragment of its pathway. Arrows are two-way because the pipeline did not curate directions.

reaction | equation | compartment | EC | gene rule | PMID
MNXR15975_i: R05237 | H2O + trans-3-Chloroallyl aldehyde ⇌ 2 H(+) + 3-chloroacrylate | intracellular | 1.2.1.3 | Halar_1036 | -
MNXR59811_i: R05238 | H2O + cis-3-Chloroallyl aldehyde ⇌ 2 H(+) + cis-3-Chloroacrylic acid | intracellular | 1.2.1.3 | Halar_1036 | -
MNXR9912_i: Chloroacetic acid halidohydrolase | H(+) + glycolate + Cl(-) ⇌ chloroacetate + H2O | intracellular | 3.8.1.10, 3.8.1.2, 3.8.1.3, 3.8.1.9 | Halar_1703 or MetaCyc_GJDQ_1002_MONOMER | -
MNXR16009_i: Chloroacetaldehyde:NAD+ oxidoreductase | 2 H(+) + NADH(2-) + chloroacetate ⇌ chloroacetaldehyde + H2O + NAD(+) | intracellular | 1.2.1.-, 1.2.1.3 | Halar_1036 | -